Central Metabolism in an organism or community that the file does not name
Subsystem of G3M19 (sirno/niche_expansion_data), a genome-scale metabolic model of an organism or community that the file does not name. It holds 4 reactions and 7 genes.
The model file names no subsystems; reactions are grouped by the subsystem or pathway that their identifiers have in BiGG, VMH, KEGG or MetaCyc, so a group may be only a fragment of its pathway.

1. Glycerol-3-phosphate dehydrogenase (FAD), EC 1.1.99.5
   FAD + Glycerol 3-phosphate => Dihydroxyacetone phosphate + FADH2  (cytosol)
   Genes: SEED_fig_6666666_304746_peg_53

2. Inositol 2-dehydrogenase, EC 1.1.1.18
   Myo-Inositol + NAD+ => H+ + NADH + 2-Inosose  (cytosol)
   Genes: SEED_fig_6666666_304746_peg_1370 or SEED_fig_6666666_304746_peg_16 or SEED_fig_6666666_304746_peg_3260

3. 3-oxoacid CoA-transferase (Succinyl-CoA: acetoacetate), EC 2.8.3.5
   Acetoacetate + Succinyl-CoA => Acetoacetyl-CoA + Succinate  (cytosol)
   Genes: SEED_fig_6666666_304746_peg_3209 or SEED_fig_6666666_304746_peg_3212 or (SEED_fig_6666666_304746_peg_3209 and SEED_fig_6666666_304746_peg_3212)

4. Pyruvate,phosphate dikinase., EC 2.7.9.1
   ATP + Phosphate + Pyruvate => AMP + H+ + Phosphoenolpyruvate + Diphosphate  (cytosol)
   Genes: SEED_fig_6666666_304746_peg_3438